De Novo Triacylglycerol Biosynthesis TG(18:0/18:3(6Z,9Z,12Z)/22:1(13Z)) (SMP0018610, PW019485)

Organism: Homo sapiens
Category: Metabolic

Description:
A triglyceride (TG, triacylglycerol, TAG, or triacylglyceride) is an ester derived from glycerol and three fatty acids. Triglycerides are the main constituents of body fat in humans and other animals, as well as vegetable fat. They are also present in the blood to enable the bidirectional transference of adipose fat and blood glucose from the liver, and are a major component of human skin oils. (Wikipedia) De novo biosynthesis of triglycerides is also known as the phosphatidic acid pathway, and it is mainly associated with the liver and adipose tissue. All membrane-localized enzymes are coloured dark green in the image. First, dihydroxyacetone phosphate (or glycerone phosphate) from glycolysis is used by the cytosolic enzyme glycerol-3-phosphate dehydrogenase [NAD(+)] to synthesize sn-glycerol 3-phosphate. Second, the mitochondrial outer membrane enzyme glycerol-3-phosphate acyltransferase esterifies an acyl-group to the sn-1 position of sn-glycerol 3-phosphate to form 1-acyl-sn-glycerol 3-phosphate (lysophosphatidic acid or LPA). The next three steps are localized to the endoplasmic reticulum membrane. The enzyme 1-acyl-sn-glycerol-3-phosphate acyltransferase converts LPA into phosphatidic acid (1,2-diacyl-sn-glycerol 3-phosphate) by esterifying an acyl-group to the sn-2 position of the glycerol backbone. Next, magnesium-dependent phosphatidate phosphatase catalyzes the conversion of phosphatidic acid into diacylglycerol. Last, the enzyme diacylglycerol O-acyltransferase synthesizes triacylglycerol from diacylglycerol and a fatty acyl-CoA.

Steps:
1. NADH + Dihydroxyacetone phosphate + Hydrogen Ion => NAD + Glycerol 3-phosphate; catalysed by Glycerol-3-phosphate dehydrogenase [NAD(+)], cytoplasmic (GPD1)
2. Stearoyl-CoA + Glycerol 3-phosphate => Coenzyme A + LPA(18:0/0:0); catalysed by Glycerol-3-phosphate acyltransferase 1, mitochondrial (GPAM)
3. LPA(18:0/0:0) + gamma-Linolenoyl-CoA => Coenzyme A + PA(18:0/18:3(6Z,9Z,12Z)); catalysed by 1-acyl-sn-glycerol-3-phosphate acyltransferase alpha (AGPAT1)
4. PA(18:0/18:3(6Z,9Z,12Z)) + Water => DG(18:0/18:3(6Z,9Z,12Z)/0:0) + Phosphate; catalysed by Phosphatidate phosphatase LPIN1 (LPIN1)
5. DG(18:0/18:3(6Z,9Z,12Z)/0:0) + Erucoyl-CoA => Coenzyme A + TG(18:0/18:3(6Z,9Z,12Z)/22:1(13Z)); catalysed by Diacylglycerol O-acyltransferase 1 (DGAT1)

Linked pathways:
Glycolysis via Dihydroxyacetone phosphate

Proteins:
Glycerol-3-phosphate acyltransferase 1, mitochondrial (GPAM, Q9HCL2); Glycerol-3-phosphate dehydrogenase [NAD(+)], cytoplasmic (GPD1, P21695); 1-acyl-sn-glycerol-3-phosphate acyltransferase alpha (AGPAT1, Q99943); Diacylglycerol O-acyltransferase 1 (DGAT1, O75907); Phosphatidate phosphatase LPIN1 (LPIN1, Q14693)

Metabolites:
Coenzyme A; DG(18:0/18:3(6Z,9Z,12Z)/0:0); Dihydroxyacetone phosphate; Erucoyl-CoA; Glycerol 3-phosphate; Hydrogen Ion; LPA(18:0/0:0); NAD; NADH; PA(18:0/18:3(6Z,9Z,12Z)); Phosphate; Stearoyl-CoA; TG(18:0/18:3(6Z,9Z,12Z)/22:1(13Z)); Water; gamma-Linolenoyl-CoA

References:
PMID 18238778, PMID 21873652, PMID 16214399, PMID 8944226, PMID 24549054, PMID 7772607, PMID 14702039, PMID 17974005